A KEGG organism pathway
Organism: Shigella flexneri 8401 (serotype 5b) (Prokaryotes > Bacteria > Enterobacteria > Shigella)
Projected from a reference pathway through KEGG orthologs, so not all of it need apply to this organism.

## Reactions
* UDP-N-acetyl-alpha-D-glucosamine => UDP-N-acetyl-3-(1-carboxyvinyl)-D-glucosamine. Phosphoenolpyruvate + UDP-N-acetyl-alpha-D-glucosamine <=> UDP-N-acetyl-3-(1-carboxyvinyl)-D-glucosamine + Orthophosphate (R00660, EC 2.5.1.7). Catalysed by UDP-N-acetylglucosamine 1-carboxyvinyltransferase: murA (SFV_3219).
* UDP-N-acetyl-3-(1-carboxyvinyl)-D-glucosamine => UDP-N-acetylmuramate. UDP-N-acetylmuramate + NAD+ <=> UDP-N-acetyl-3-(1-carboxyvinyl)-D-glucosamine + NADH + H+ (R03191, EC 1.3.1.98). Catalysed by UDP-N-acetylmuramate dehydrogenase: murB (SFV_4045).
* UDP-N-acetylmuramate => UDP-N-acetylmuramoyl-L-alanine. ATP + UDP-N-acetylmuramate + L-Alanine <=> ADP + Orthophosphate + UDP-N-acetylmuramoyl-L-alanine (R03193, EC 6.3.2.8). Catalysed by UDP-N-acetylmuramate--alanine ligase: murC (SFV_0084).
* UDP-N-acetylmuramoyl-L-alanine => UDP-N-acetylmuramoyl-L-alanyl-D-glutamate. ATP + UDP-N-acetylmuramoyl-L-alanine + D-Glutamate <=> ADP + Orthophosphate + UDP-N-acetylmuramoyl-L-alanyl-D-glutamate (R02783, EC 6.3.2.9). Catalysed by UDP-N-acetylmuramoylalanine--D-glutamate ligase: murD (SFV_0081).
* UDP-N-acetylmuramoyl-L-alanyl-gamma-D-glutamyl-L-lysine + D-Alanyl-D-alanine => UDPMurNAc(oyl-L-Ala-D-gamma-Glu-L-Lys-D-Ala-D-Ala). ATP + UDP-N-acetylmuramoyl-L-alanyl-gamma-D-glutamyl-L-lysine + D-Alanyl-D-alanine <=> ADP + Orthophosphate + UDPMurNAc(oyl-L-Ala-D-gamma-Glu-L-Lys-D-Ala-D-Ala) (R04573, EC 6.3.2.10). Catalysed by UDP-N-acetylmuramoyl-tripeptide--D-alanyl-D-alanine ligase: murF (SFV_0079).
* UDPMurNAc(oyl-L-Ala-D-gamma-Glu-L-Lys-D-Ala-D-Ala) + di-trans,poly-cis-Undecaprenyl phosphate => MurAc(oyl-L-Ala-D-gamma-Glu-L-Lys-D-Ala-D-Ala)-diphospho-undecaprenol. UDPMurNAc(oyl-L-Ala-D-gamma-Glu-L-Lys-D-Ala-D-Ala) + di-trans,poly-cis-Undecaprenyl phosphate <=> UMP + MurAc(oyl-L-Ala-D-gamma-Glu-L-Lys-D-Ala-D-Ala)-diphospho-undecaprenol (R05629, EC 2.7.8.13). Catalysed by phospho-N-acetylmuramoyl-pentapeptide-transferase: mraY (SFV_0080).
* MurAc(oyl-L-Ala-D-gamma-Glu-L-Lys-D-Ala-D-Ala)-diphospho-undecaprenol => Undecaprenyl-diphospho-N-acetylmuramoyl-(N-acetylglucosamine)-L-alanyl-gamma-D-glutamyl-L-lysyl-D-alanyl-D-alanine. MurAc(oyl-L-Ala-D-gamma-Glu-L-Lys-D-Ala-D-Ala)-diphospho-undecaprenol + UDP-N-acetyl-alpha-D-glucosamine <=> Undecaprenyl-diphospho-N-acetylmuramoyl-(N-acetylglucosamine)-L-alanyl-gamma-D-glutamyl-L-lysyl-D-alanyl-D-alanine + UDP (R05662, EC 2.4.1.227). Catalysed by UDP-N-acetylglucosamine--N-acetylmuramyl-(pentapeptide) pyrophosphoryl-undecaprenol N-acetylglucosamine transferase: murG (SFV_0083).
* UDP-N-acetylmuramoyl-L-alanyl-D-glutamate => UDP-N-acetylmuramoyl-L-alanyl-gamma-D-glutamyl-meso-2,6-diaminopimelate. ATP + UDP-N-acetylmuramoyl-L-alanyl-D-glutamate + meso-2,6-Diaminoheptanedioate <=> ADP + Orthophosphate + UDP-N-acetylmuramoyl-L-alanyl-gamma-D-glutamyl-meso-2,6-diaminopimelate (R02788, EC 6.3.2.13). Catalysed by UDP-N-acetylmuramoyl-L-alanyl-D-glutamate--2,6-diaminopimelate ligase: murE (SFV_0078).
* UDP-N-acetylmuramoyl-L-alanyl-gamma-D-glutamyl-meso-2,6-diaminopimelate + D-Alanyl-D-alanine => UDP-N-acetylmuramoyl-L-alanyl-D-glutamyl-6-carboxy-L-lysyl-D-alanyl-D-alanine. ATP + UDP-N-acetylmuramoyl-L-alanyl-gamma-D-glutamyl-meso-2,6-diaminopimelate + D-Alanyl-D-alanine <=> ADP + Orthophosphate + UDP-N-acetylmuramoyl-L-alanyl-D-glutamyl-6-carboxy-L-lysyl-D-alanyl-D-alanine (R04617, EC 6.3.2.10). Catalysed by UDP-N-acetylmuramoyl-tripeptide--D-alanyl-D-alanine ligase: murF.
* UDP-N-acetylmuramoyl-L-alanyl-D-glutamyl-6-carboxy-L-lysyl-D-alanyl-D-alanine + di-trans,poly-cis-Undecaprenyl phosphate => Undecaprenyl-diphospho-N-acetylmuramoyl-L-alanyl-D-glutamyl-meso-2,6-diaminopimeloyl-D-alanyl-D-alanine. UDP-N-acetylmuramoyl-L-alanyl-D-glutamyl-6-carboxy-L-lysyl-D-alanyl-D-alanine + di-trans,poly-cis-Undecaprenyl phosphate <=> UMP + Undecaprenyl-diphospho-N-acetylmuramoyl-L-alanyl-D-glutamyl-meso-2,6-diaminopimeloyl-D-alanyl-D-alanine (R05630, EC 2.7.8.13). Catalysed by phospho-N-acetylmuramoyl-pentapeptide-transferase: mraY.
* Undecaprenyl-diphospho-N-acetylmuramoyl-L-alanyl-D-glutamyl-meso-2,6-diaminopimeloyl-D-alanyl-D-alanine => Undecaprenyl-diphospho-N-acetylmuramoyl-(N-acetylglucosamine)-L-alanyl-D-glutamyl-meso-2,6-diaminopimeloyl-D-alanyl-D-alanine. Undecaprenyl-diphospho-N-acetylmuramoyl-L-alanyl-D-glutamyl-meso-2,6-diaminopimeloyl-D-alanyl-D-alanine + UDP-N-acetyl-alpha-D-glucosamine <=> Undecaprenyl-diphospho-N-acetylmuramoyl-(N-acetylglucosamine)-L-alanyl-D-glutamyl-meso-2,6-diaminopimeloyl-D-alanyl-D-alanine + UDP (R05032, EC 2.4.1.227). Catalysed by UDP-N-acetylglucosamine--N-acetylmuramyl-(pentapeptide) pyrophosphoryl-undecaprenol N-acetylglucosamine transferase: murG.
* UDP-N-acetyl-3-(1-carboxyvinyl)-D-glucosamine => UDP-N-acetylmuramate. UDP-N-acetylmuramate + NADP+ <=> UDP-N-acetyl-3-(1-carboxyvinyl)-D-glucosamine + NADPH + H+ (R03192, EC 1.3.1.98). Catalysed by UDP-N-acetylmuramate dehydrogenase: murB.
* D-Alanine <=> D-Alanyl-D-alanine. ATP + 2 D-Alanine <=> ADP + Orthophosphate + D-Alanyl-D-alanine (R01150, EC 6.3.2.4). Catalysed by D-alanine-D-alanine ligase: ddlB (SFV_0085), ddlA (SFV_0344).
* trans,trans-Farnesyl diphosphate => di-trans,poly-cis-Undecaprenyl diphosphate. trans,trans-Farnesyl diphosphate + 8 Isopentenyl diphosphate <=> di-trans,poly-cis-Undecaprenyl diphosphate + 8 Diphosphate (R06447, EC 2.5.1.31). Catalysed by undecaprenyl diphosphate synthase: yaeS (SFV_0157).
* di-trans,poly-cis-Undecaprenyl diphosphate => di-trans,poly-cis-Undecaprenyl phosphate. di-trans,poly-cis-Undecaprenyl diphosphate + H2O <=> di-trans,poly-cis-Undecaprenyl phosphate + Orthophosphate (R05627, EC 3.6.1.27). Catalysed by undecaprenyl-diphosphatase: bacA (SFV_3097); undecaprenyl-diphosphatase: ybjG (SFV_0826).

## Other genes on the map
* mrcA (SFV_3401): penicillin-binding protein 1A [K05366; EC 2.4.99.28, 3.4.16.4]
* mrcB (SFV_0134): penicillin-binding protein 1B [K05365; EC 2.4.99.28, 3.4.16.4]
* pbpC (SFV_2566): putative peptidoglycan enzyme [K05367; EC 2.4.99.28]
* ftsW (SFV_0082): cell division membrane protein FtsW [K03588; EC 2.4.99.28]
* mrdB (SFV_0692): Rod shape-determining protein rodA [K05837; EC 2.4.99.28]
* mrdA (SFV_0691): penicillin-binding protein 2 [K05515; EC 3.4.16.4]
* ftsI (SFV_0077): peptidoglycan synthetase [K03587; EC 3.4.16.4]
* dacA (SFV_0694): penicillin-binding protein 5 [K07258; EC 3.4.16.4]
* dacB (SFV_3212): D-alanyl-D-alanine carboxypeptidase [K07259; EC 3.4.16.4, 3.4.21.-]

## Compounds on the reference map, across all species
UDP-N-acetyl-alpha-D-glucosamine; D-Alanine; trans,trans-Farnesyl diphosphate; UDP-N-acetylmuramoyl-L-alanyl-D-glutamate; D-Alanyl-D-alanine; UDP-N-acetylmuramate; UDP-N-acetylmuramoyl-L-alanine; di-trans,poly-cis-Undecaprenyl diphosphate; UDP-N-acetyl-3-(1-carboxyvinyl)-D-glucosamine; UDPMurNAc(oyl-L-Ala-D-gamma-Glu-L-Lys-D-Ala-D-Ala); MurAc(oyl-L-Ala-D-gamma-Glu-L-Lys-D-Ala-D-Ala)-diphospho-undecaprenol; UDP-N-acetylmuramoyl-L-alanyl-gamma-D-glutamyl-meso-2,6-diaminopimelate; UDP-N-acetylmuramoyl-L-alanyl-D-glutamyl-6-carboxy-L-lysyl-D-alanyl-D-alanine; UDP-N-acetylmuramoyl-L-alanyl-gamma-D-glutamyl-L-lysine; Undecaprenyl-diphospho-N-acetylmuramoyl-(N-acetylglucosamine)-L-alanyl-gamma-D-glutamyl-L-lysyl-D-alanyl-D-alanine; Undecaprenyl-diphospho-N-acetylmuramoyl-(N-acetylglucosamine)-L-alanyl-D-isoglutaminyl-L-lysyl-D-alanyl-D-alanine; Undecaprenyl-diphospho-N-acetylmuramoyl-(N-acetylglucosamine)-L-alanyl-D-isoglutaminyl-L-lysyl-(glycyl)5-D-alanyl-D-alanine; Crosslinked peptidoglycan; Undecaprenyl-diphospho-N-acetylmuramoyl-L-alanyl-D-glutamyl-meso-2,6-diaminopimeloyl-D-alanyl-D-alanine; Undecaprenyl-diphospho-N-acetylmuramoyl-(N-acetylglucosamine)-L-alanyl-D-glutamyl-meso-2,6-diaminopimeloyl-D-alanyl-D-alanine; Undecaprenyl-diphospho-N-acetylmuramoyl-(N-acetylglucosamine)-L-alanyl-D-isoglutaminyl-L-lysyl-(glycyl)-D-alanyl-D-alanine; Undecaprenyl-diphospho-N-acetylmuramoyl-(N-acetylglucosamine)-L-alanyl-D-isoglutaminyl-L-lysyl-(glycyl)3-D-alanyl-D-alanine; Undecaprenyl-diphospho-N-acetylmuramoyl-(N-acetylglucosamine)-L-alanyl-gamma-D-glutamyl-L-lysyl-(L-alanyl-L-alanyl)-D-alanyl-D-alanine; Undecaprenyl-diphospho-N-acetylmuramoyl-(N-acetylglucosamine)-L-alanyl-gamma-D-glutamyl-L-lysyl-(L-alanyl)-D-alanyl-D-alanine; di-trans,poly-cis-Undecaprenyl phosphate; di-trans,poly-cis-Undecaprenol; UDP-N-acetyl-alpha-D-muramoyl-L-alanyl-L-glutamate

Name of this pathway: Peptidoglycan biosynthesis - Shigella flexneri 8401 (serotype 5b)
KEGG pathway sfv00550
Class: Metabolism > Glycan biosynthesis and metabolism

Peptidoglycan is a macromolecule made of long aminosugar strands cross-linked by short peptides. It forms the cell wall in bacteria surrounding the cytoplasmic membrane. The glycan strands are typically comprised of repeating N-acetylglucosamine (GlcNAc) and N-acetylmuramic acid (MurNAc) disaccharides. Each MurNAc is linked to a peptide of three to five amino acid residues. Disaccharide subunits are first assembled on the cytoplasmic side of the bacterial membrane on a polyisoprenoid anchor (lipid I and II). Polymerization of disaccharide subunits by transglycosylases and cross-linking of glycan strands by transpeptidases occur on the other side of the membrane. Bacterial cell wall biosynthesis inhibitors form a major class of antibiotics.

## Related pathways
* D-Amino acid metabolism; Amino sugar and nucleotide sugar metabolism; Terpenoid backbone biosynthesis
